AGORA2 Lactococcus garvieae LG9: Benzoate degradation
Organism: Lactococcus garvieae LG9
3 reactions and 3 genes.
Reactions are grouped by the subsystem they have in other AGORA2 strains.

1. 4-oxalocrotonate tautomerase (2HMCOXT), EC 5.3.2.6
   2-Hydroxymuconate <-> 4-Oxalocrotonate  (cytoplasm)
   Genes: I6G86_RS04370 or KS5_RS0108290

2. 4-Oxalocrotonate decarboxylase (OXALCDCL)
   H2O + H+ + 4-Oxalocrotonate <-> 4-Hydroxy-2-oxopentanoate + CO2  (cytoplasm)
   Genes: I6G86_RS08320

3. 4-hydroxy-3-polyprenylbenzoate carboxy-lyase (HPPBZCL)
   2-Polyprenylphenol + CO2 <-> 4-Hydroxy-3-polyprenylbenzoate + H+  (cytoplasm)
   Genes: I6G86_RS08320

Genes: I6G86_RS04370, KS5_RS0108290, I6G86_RS08320